1496.897 (emmamglass/PATHGENN): Monoterpenoid biosynthesis
Organism: Clostridioides difficile
3 reactions and 1 gene.
The model file names no subsystems; reactions are grouped by the subsystem or pathway that their identifiers have in BiGG, VMH, KEGG or MetaCyc, so a group may be only a fragment of its pathway.

reaction | equation | compartment | EC | gene rule | PMID
rxn01786_c: (-)-Limonene,NADPH:oxygen oxidoreductase (6-hydroxylating) | Limonene + NADPH + O2 + H+ => (-)-trans-Carveol + H2O + NADP | cytosol | 1.14.13.48 | ag:AAC25032 | -
rxn19263_c: Carveol Dehydrogenase | NADP + (-)-trans-Carveol <=> Carvol + NADPH + H+ | cytosol | 1.1.1.243 | ag:AAC25032 | -
rxn01788_c: (-)-Limonene,NADPH:oxygen oxidoreductase (7-hydroxylating) | NADPH + O2 + H+ + Limonene => Perillyl alcohol + H2O + NADP | cytosol | 1.14.13.49 | ag:AAC25032 | -